Pathway: Porphyrin metabolism - Allobosea sp. F3-2
KEGG pathway bof00860
Organism: Allobosea sp. F3-2 (Prokaryotes > Bacteria > Alphaproteobacteria > Allobosea)
Genes are placed on KEGG's reference pathway by orthology. The organism may not use every step.
Class: Metabolism > Metabolism of cofactors and vitamins

Porphyrins are a group of chemical compounds with the backbone ring structure consisting of four linked pyrrole units. Metal complexes of porphyrins, as well as those of corrinoids with the one-carbon shorter ring structure, play important biological roles. They include iron-containing heme, magnesium-containing chlorophyll, nickel-containing coenzyme F430 and cobalt-containing cobamide (such as vitamin B12 coenzyme) as shown in this map.

Cobalamin biosynthesis, aerobic, uroporphyrinogen III => precorrin 2 => cobyrinate a,c-diamide (module M00925, partly present)
Step 1: Uroporphyrinogen III => Precorrin 2. 2 S-Adenosyl-L-methionine + Uroporphyrinogen III <=> 2 S-Adenosyl-L-homocysteine + Precorrin 2 (R03194, EC 2.1.1.107). Catalysed by uroporphyrin-III C-methyltransferase / precorrin-2 dehydrogenase / sirohydrochlorin ferrochelatase: cobA (FQV39_02520).
Step 2: Precorrin 2 => Precorrin 3A. S-Adenosyl-L-methionine + Precorrin 2 <=> S-Adenosyl-L-homocysteine + Precorrin 3A + H+ (R03948, EC 2.1.1.130). Catalysed by precorrin-2/cobalt-factor-2 C20-methyltransferase: FQV39_16515.
Step 3: Precorrin 3A => Precorrin 3B. Precorrin 3A + Oxygen + NADH + H+ <=> Precorrin 3B + NAD+ + H2O (R05217, EC 1.14.13.83). Catalysed by precorrin-3B synthase: cobG (FQV39_16505).
Step 4: Precorrin 3B => Precorrin 4. S-Adenosyl-L-methionine + Precorrin 3B <=> S-Adenosyl-L-homocysteine + Precorrin 4 (R05180, EC 2.1.1.131). Catalysed by precorrin-3B C17-methyltransferase / cobalt-factor III methyltransferase: cobJ (FQV39_16520).
Step 5: Precorrin 4 => Precorrin 5. S-Adenosyl-L-methionine + Precorrin 4 <=> S-Adenosyl-L-homocysteine + Precorrin 5 (R05181, EC 2.1.1.133). Catalysed by precorrin-4/cobalt-precorrin-4 C11-methyltransferase: cobM (FQV39_16540).
Step 6: Precorrin 5 => Precorrin 6X. Precorrin 6X + Acetate + S-Adenosyl-L-homocysteine <=> Precorrin 5 + S-Adenosyl-L-methionine + H2O (R05219, EC 2.1.1.152). Catalysed by precorrin-6A synthase: FQV39_16615.
Step 7: Precorrin 6X => Precorrin 6Y. Precorrin 6Y + NADP+ <=> Precorrin 6X + NADPH + H+ (R05150, EC 1.3.1.54). Catalysed by precorrin-6A/cobalt-precorrin-6A reductase: FQV39_16525.
Step 8: Precorrin 6Y => Precorrin 8X. 2 S-Adenosyl-L-methionine + Precorrin 6Y <=> 2 S-Adenosyl-L-homocysteine + Precorrin 8X + CO2 (R05149, EC 2.1.1.132). Catalysed by precorrin-6B C5,15-methyltransferase / cobalt-precorrin-6B C5,C15-methyltransferase: cbiE (FQV39_16530).
Step 9: Precorrin 8X <=> Hydrogenobyrinate (R05177, EC 5.4.99.61). Catalysed by precorrin-8X/cobalt-precorrin-8 methylmutase: FQV39_16510.
Step 10: Hydrogenobyrinate => Hydrogenobyrinate a,c diamide. Hydrogenobyrinate + 2 L-Glutamine + 2 ATP + 2 H2O <=> Hydrogenobyrinate a,c diamide + 2 Orthophosphate + 2 L-Glutamate + 2 ADP (R05224, EC 6.3.5.9). Catalysed by cobyrinic acid a,c-diamide synthase: FQV39_16545.
Step 11: Hydrogenobyrinate a,c diamide => Cob(II)yrinate a,c diamide. Hydrogenobyrinate a,c diamide + Cobalt ion + ATP + H2O <=> Cob(II)yrinate a,c diamide + Orthophosphate + ADP + H+ (R05227, EC 6.6.1.2). Catalysed by cobaltochelatase CobN: FQV39_16500; cobaltochelatase CobS: cobS (FQV39_24315); cobaltochelatase CobT: cobT (FQV39_24330).

Cobalamin biosynthesis, anaerobic, uroporphyrinogen III => sirohydrochlorin => cobyrinate a,c-diamide (module M00924, partly present)
Step 1: Uroporphyrinogen III => Precorrin 2. Reaction R03194 (cobA), as in step 1 of module M00925.
Step 2: Precorrin 2 => Sirohydrochlorin. Precorrin 2 + NAD+ <=> Sirohydrochlorin + NADH + H+ (R03947, EC 1.3.1.76). Catalysed by uroporphyrin-III C-methyltransferase / precorrin-2 dehydrogenase / sirohydrochlorin ferrochelatase: cobA.
Step 3: Sirohydrochlorin => Cobalt-sirohydrochlorin. Reaction R05807. No gene is listed for this step.
Step 4: Cobalt-sirohydrochlorin => Cobalt-factor III. Cobalt-sirohydrochlorin + S-Adenosyl-L-methionine <=> Cobalt-factor III + S-Adenosyl-L-homocysteine (R05808, EC 2.1.1.151). Catalysed by precorrin-2/cobalt-factor-2 C20-methyltransferase: FQV39_16515.
Step 5: Cobalt-factor III => Cobalt-precorrin 4. S-Adenosyl-L-methionine + Cobalt-factor III + Reduced acceptor <=> S-Adenosyl-L-homocysteine + Cobalt-precorrin 4 + Acceptor (R11580, EC 2.1.1.272). Catalysed by precorrin-3B C17-methyltransferase / cobalt-factor III methyltransferase: cobJ.
Step 6: Cobalt-precorrin 4 => Cobalt-precorrin 5A. Cobalt-precorrin 4 + S-Adenosyl-L-methionine <=> Cobalt-precorrin 5A + S-Adenosyl-L-homocysteine (R05810, EC 2.1.1.271). Catalysed by precorrin-4/cobalt-precorrin-4 C11-methyltransferase: cobM.
Step 7: Cobalt-precorrin 5A => Cobalt-precorrin 5B. Cobalt-precorrin 5A + H2O <=> Cobalt-precorrin 5B + Acetaldehyde (R07772, EC 3.7.1.12). Catalysed by cobalt-precorrin 5A hydrolase: FQV39_16535.
Step 8: Cobalt-precorrin 5B => Cobalt-precorrin 6. Reaction R07773. No gene is listed for this step.
Step 9: Cobalt-precorrin 6 => Cobalt-dihydro-precorrin 6. Cobalt-precorrin 6 + NADH + H+ <=> Cobalt-dihydro-precorrin 6 + NAD+ (R05812, EC 1.3.1.106). Catalysed by precorrin-6A/cobalt-precorrin-6A reductase: FQV39_16525.
Step 10: Cobalt-dihydro-precorrin 6 => Cobalt-precorrin 7. Cobalt-dihydro-precorrin 6 + S-Adenosyl-L-methionine <=> Cobalt-precorrin 7 + S-Adenosyl-L-homocysteine + CO2 (R07774, EC 2.1.1.196). Catalysed by precorrin-6B C5,15-methyltransferase / cobalt-precorrin-6B C5,C15-methyltransferase: cbiE.
Step 11: Cobalt-precorrin 7 => Cobalt-precorrin 8. Cobalt-precorrin 7 + S-Adenosyl-L-methionine <=> Cobalt-precorrin 8 + S-Adenosyl-L-homocysteine (R07775, EC 2.1.1.289). Catalysed by precorrin-6B C5,15-methyltransferase / cobalt-precorrin-6B C5,C15-methyltransferase: cbiE.
Step 12: Cobalt-precorrin 8 <=> Cobyrinate (R05814, EC 5.4.99.60). Catalysed by precorrin-8X/cobalt-precorrin-8 methylmutase: FQV39_16510.
Step 13: Cobyrinate => Cob(II)yrinate a,c diamide. Cobyrinate + 2 L-Glutamine + 2 ATP + 2 H2O <=> Cob(II)yrinate a,c diamide + 2 L-Glutamate + 2 ADP + 2 Orthophosphate (R05815, EC 6.3.5.11). Catalysed by cobyrinic acid a,c-diamide synthase: FQV39_16545.

Heme biosynthesis, plants and bacteria, glutamate => heme (module M00121, partly present)
Step 1: L-Glutamate => L-Glutamyl-tRNA(Glu). tRNA(Glu) + L-Glutamate + ATP <=> L-Glutamyl-tRNA(Glu) + Diphosphate + AMP (R05578, EC 6.1.1.17). Catalysed by glutamyl-tRNA synthetase: FQV39_02360, FQV39_09560.
Step 2: L-Glutamyl-tRNA(Glu) => (S)-4-Amino-5-oxopentanoate. Reaction R04109. No gene is listed for this step.
Step 3: (S)-4-Amino-5-oxopentanoate => 5-Aminolevulinate. 5-Aminolevulinate <=> (S)-4-Amino-5-oxopentanoate (R02272, EC 5.4.3.8). Catalysed by glutamate-1-semialdehyde 2,1-aminomutase: FQV39_05755, FQV39_09865, FQV39_09930.
Step 4: 5-Aminolevulinate => Porphobilinogen. 2 5-Aminolevulinate <=> Porphobilinogen + 2 H2O (R00036, EC 4.2.1.24). Catalysed by porphobilinogen synthase: hemB (FQV39_08580).
Step 5: Porphobilinogen => Hydroxymethylbilane. 4 Porphobilinogen + H2O <=> Hydroxymethylbilane + 4 Ammonia (R00084, EC 2.5.1.61). Catalysed by hydroxymethylbilane synthase: hemC (FQV39_12960).
Step 6: Hydroxymethylbilane => Uroporphyrinogen III. Reaction R03165. No gene is listed for this step.
Step 7: Uroporphyrinogen III => Coproporphyrinogen III. Uroporphyrinogen III <=> Coproporphyrinogen III + 4 CO2 (R03197, EC 4.1.1.37). Catalysed by uroporphyrinogen decarboxylase: FQV39_19715.
Step 8: Coproporphyrinogen III => Protoporphyrinogen IX. Coproporphyrinogen III + Oxygen <=> Protoporphyrinogen IX + 2 CO2 + 2 H2O (R03220, EC 1.3.3.3). Catalysed by coproporphyrinogen III oxidase: hemF (FQV39_26735). Alternatively: Coproporphyrinogen III + 2 S-Adenosyl-L-methionine <=> Protoporphyrinogen IX + 2 CO2 + 2 L-Methionine + 2 5'-Deoxyadenosine (R06895, EC 1.3.98.3). Catalysed by oxygen-independent coproporphyrinogen III oxidase: hemN (FQV39_06980).
Step 9: Protoporphyrinogen IX => Protoporphyrin. Protoporphyrinogen IX + 3 Acceptor <=> Protoporphyrin + 3 Reduced acceptor (R12605, EC 1.3.99.-). Catalysed by protoporphyrinogen IX oxidase: hemJ (FQV39_19720).
Step 10: Protoporphyrin => Heme. Protoporphyrin + Fe2+ <=> Heme + 2 H+ (R00310, EC 4.98.1.1). Catalysed by protoporphyrin/coproporphyrin ferrochelatase: FQV39_21425.

Cobalamin biosynthesis, cobyrinate a,c-diamide => cobalamin (module M00122, partly present)
Step 1: Cob(II)yrinate a,c diamide => Adenosyl cobyrinate a,c diamide. 2 ATP + 2 Cob(II)yrinate a,c diamide + [Reduced NADPH---hemoprotein reductase] <=> 2 Triphosphate + 2 Adenosyl cobyrinate a,c diamide + [Oxidized NADPH---hemoprotein reductase] (R12184, EC 2.5.1.17). Catalysed by cob(I)alamin adenosyltransferase: FQV39_24230; cob(I)alamin adenosyltransferase: cobO (FQV39_16470).
Step 2: Adenosyl cobyrinate a,c diamide => Adenosyl cobyrinate hexaamide. Adenosyl cobyrinate a,c diamide + 4 L-Glutamine + 4 ATP + 4 H2O <=> Adenosyl cobyrinate hexaamide + 4 L-Glutamate + 4 Orthophosphate + 4 ADP (R05225, EC 6.3.5.10). Catalysed by adenosylcobyric acid synthase: FQV39_19345.
Step 3: Adenosyl cobyrinate hexaamide => Adenosyl cobinamide. ATP + Adenosyl cobyrinate hexaamide + (R)-1-Aminopropan-2-ol <=> ADP + Orthophosphate + Adenosyl cobinamide (R07302, EC 6.3.1.10). Catalysed by cobalamin biosynthesis protein CobC: FQV39_16440; adenosylcobinamide-phosphate synthase: cobD (FQV39_16445).
Step 4: Adenosyl cobinamide => Adenosyl cobinamide phosphate. Adenosyl cobinamide + ATP <=> Adenosyl cobinamide phosphate + ADP (R05221, EC 2.7.1.156). Catalysed by adenosylcobinamide kinase / adenosylcobinamide-phosphate guanylyltransferase: cobU (FQV39_16475). Alternatively: Adenosyl cobinamide + GTP <=> Adenosyl cobinamide phosphate + GDP (R06558, EC 2.7.1.156). Catalysed by adenosylcobinamide kinase / adenosylcobinamide-phosphate guanylyltransferase: cobU.
- Alternative to steps 3-4: Adenosyl cobyrinate hexaamide => Adenosyl cobinamide phosphate. Adenosyl cobyrinate hexaamide + D-1-Aminopropan-2-ol O-phosphate + ATP <=> Adenosyl cobinamide phosphate + ADP + Orthophosphate (R06529, EC 6.3.1.10). Catalysed by cobalamin biosynthesis protein CobC: FQV39_16440; adenosylcobinamide-phosphate synthase: cobD.
Step 5: Adenosyl cobinamide phosphate => Adenosine-GDP-cobinamide. Adenosyl cobinamide phosphate + GTP <=> Adenosine-GDP-cobinamide + Diphosphate (R05222, EC 2.7.7.62). Catalysed by adenosylcobinamide kinase / adenosylcobinamide-phosphate guanylyltransferase: cobU.
Step 6: New starting compound: Dimethylbenzimidazole => N1-(5-Phospho-alpha-D-ribosyl)-5,6-dimethylbenzimidazole. Nicotinate D-ribonucleotide + Dimethylbenzimidazole <=> Nicotinate + N1-(5-Phospho-alpha-D-ribosyl)-5,6-dimethylbenzimidazole + H+ (R04148, EC 2.4.2.21). Catalysed by nicotinate-nucleotide--dimethylbenzimidazole phosphoribosyltransferase: cobT (FQV39_09795).
Step 7: N1-(5-Phospho-alpha-D-ribosyl)-5,6-dimethylbenzimidazole => alpha-Ribazole. Reaction R04594. No gene is listed for this step.
Step 8: Adenosine-GDP-cobinamide + alpha-Ribazole => Cobamide coenzyme. Cobamide coenzyme + GMP <=> Adenosine-GDP-cobinamide + alpha-Ribazole (R05223, EC 2.7.8.26). Catalysed by adenosylcobinamide-GDP ribazoletransferase: FQV39_09800.

Further reactions
- Coproporphyrin III => Fe-coproporphyrin III. Fe-coproporphyrin III + 2 H+ <=> Coproporphyrin III + Fe2+ (R11329, EC 4.99.1.9). Catalysed by protoporphyrin/coproporphyrin ferrochelatase: FQV39_21425.
- Glycine => 5-Aminolevulinate. Succinyl-CoA + Glycine <=> 5-Aminolevulinate + CoA + CO2 (R00830, EC 2.3.1.37). Catalysed by 5-aminolevulinate synthase: hemA (FQV39_19475).
- Sirohydrochlorin => Siroheme. Siroheme + 2 H+ <=> Fe2+ + Sirohydrochlorin (R02864, EC 4.99.1.4). Catalysed by uroporphyrin-III C-methyltransferase / precorrin-2 dehydrogenase / sirohydrochlorin ferrochelatase: cobA.
- Cob(I)yrinate a,c diamide => Adenosyl cobyrinate a,c diamide. Cob(I)yrinate a,c diamide + ATP <=> Adenosyl cobyrinate a,c diamide + Triphosphate (R05220, EC 2.5.1.17). Catalysed by cob(I)alamin adenosyltransferase: FQV39_24230; cob(I)alamin adenosyltransferase: cobO.
- Uroporphyrinogen I => Coproporphyrinogen I. Uroporphyrinogen I <=> Coproporphyrinogen I + 4 CO2 (R04972, EC 4.1.1.37). Catalysed by uroporphyrinogen decarboxylase: FQV39_19715.
- Fe2+ => Fe3+. Oxygen + 4 Fe2+ + 4 H+ <=> 4 Fe3+ + 2 H2O (R00078, EC 1.16.3.1). Catalysed by bacterioferritin: bfr (FQV39_23685).
- Heme => Heme O. Heme + H2O + trans,trans-Farnesyl diphosphate <=> Heme O + Diphosphate (R07411, EC 2.5.1.141). Catalysed by heme o synthase: FQV39_12270.
- Heme O => Heme A. Heme O + H2O + 2 Acceptor <=> Heme A + 2 Reduced acceptor (R07412, EC 1.17.99.9). Catalysed by heme a synthase: FQV39_08355.
- Heme => Biliverdin-IX-delta + Fe2+. Heme + 3 Reduced acceptor + 3 Oxygen <=> Biliverdin-IX-delta + CO + Fe2+ + 3 Acceptor + 3 H2O (R11816, EC 1.14.99.58). Catalysed by heme oxygenase (biliverdin-IX-beta and delta-forming): FQV39_15880.
- Heme => Biliverdin-IX-beta + Fe2+. Heme + 3 Reduced acceptor + 3 Oxygen <=> Biliverdin-IX-beta + CO + Fe2+ + 3 Acceptor + 3 H2O (R11817, EC 1.14.99.58). Catalysed by heme oxygenase (biliverdin-IX-beta and delta-forming): FQV39_15880.
- Cob(I)alamin => Cobamide coenzyme. ATP + Cob(I)alamin <=> Triphosphate + Cobamide coenzyme (R01492, EC 2.5.1.17). Catalysed by cob(I)alamin adenosyltransferase: FQV39_24230; cob(I)alamin adenosyltransferase: cobO.
- Cobinamide => Adenosyl cobinamide. ATP + Cobinamide <=> Triphosphate + Adenosyl cobinamide (R07268, EC 2.5.1.17). Catalysed by cob(I)alamin adenosyltransferase: FQV39_24230; cob(I)alamin adenosyltransferase: cobO.
